# Cardiolipin Biosynthesis CL(i-12:0/a-13:0/a-17:0/23:0) (SMP0350649)

Organism: Homo sapiens
Category: Metabolite Pathway / Metabolic

## Summary
Cardiolipin (CL) is an important component of the inner mitochondrial membrane where it constitutes about 20% of the total lipid composition. It is essential for the optimal function of numerous enzymes that are involved in mitochondrial energy metabolism (Wikipedia). Cardiolipin biosynthesis occurs mainly in the mitochondria, but there also exists an alternative synthesis route for CDP-diacylglycerol that takes place in the endoplasmic reticulum. This second route may supplement this pathway. All membrane-localized enzymes are coloured dark green in the image. First, dihydroxyacetone phosphate (or glycerone phosphate) from glycolysis is used by the cytosolic enzyme glycerol-3-phosphate dehydrogenase [NAD(+)] to synthesize sn-glycerol 3-phosphate. Second, the mitochondrial outer membrane enzyme glycerol-3-phosphate acyltransferase esterifies an acyl-group to the sn-1 position of sn-glycerol 3-phosphate to form 1-acyl-sn-glycerol 3-phosphate (lysophosphatidic acid or LPA). Third, the enzyme 1-acyl-sn-glycerol-3-phosphate acyltransferase converts LPA into phosphatidic acid (PA or 1,2-diacyl-sn-glycerol 3-phosphate) by esterifying an acyl-group to the sn-2 position of the glycerol backbone. PA is then transferred to the inner mitochondrial membrane to continue cardiolipin synthesis. Fourth, magnesium-dependent phosphatidate cytidylyltransferase catalyzes the conversion of PA into CDP-diacylglycerol. Fifth, CDP-diacylglycerol--glycerol-3-phosphate 3-phosphatidyltransferase synthesizes phosphatidylglycerophosphate (PGP). Sixth, phosphatidylglycerophosphatase and protein-tyrosine phosphatase dephosphorylates PGP to form phosphatidylglycerol (PG). Last, cardiolipin synthase catalyzes the synthesis of cardiolipin by transferring a phosphatidyl group from a second CDP-diacylglycerol to PG. It requires a divalent metal cation cofactor.

## Reactions among these elements
1. Dihydroxyacetone phosphate + NADH => Glycerol 3-phosphate + NAD; enzyme: Glycerol-3-phosphate dehydrogenase [NAD(+)], cytoplasmic (GPD1)
2. Isododecanoyl-CoA + Glycerol 3-phosphate => Coenzyme A + LysoPA(i-12:0/0:0); enzyme: Glycerol-3-phosphate acyltransferase (GPAM)
3. LysoPA(i-12:0/0:0) + Anteisotridecanoyl-CoA => PA(i-12:0/a-13:0) + Coenzyme A; enzyme: 1-Acyl-sn-glycerol-3-phosphate acyltransferase epsilon (AGPAT5)
4. Cytidine triphosphate + PA(i-12:0/a-13:0) => Pyrophosphate + CDP-DG(i-12:0/a-13:0); enzyme: Phosphatidate cytidylyltransferase 2 (CDS2)
5. CDP-DG(i-12:0/a-13:0) + Glycerol 3-phosphate => PGP(i-12:0/a-13:0) + Cytidine monophosphate; enzyme: CDP-diacylglycerol--glycerol-3-phosphate 3-phosphatidyltransferase, mitochondrial (PGS1)

## Proteins
Glycerol-3-phosphate dehydrogenase [NAD(+)], cytoplasmic (GPD1, P21695); 1-Acyl-sn-glycerol-3-phosphate acyltransferase epsilon (AGPAT5, Q9NUQ2); Phosphatidate cytidylyltransferase 2 (CDS2, O95674); CDP-diacylglycerol--glycerol-3-phosphate 3-phosphatidyltransferase, mitochondrial (PGS1, Q32NB8); Phosphatidylglycerophosphatase and protein-tyrosine phosphatase 1 (PTPMT1, Q8WUK0); Cardiolipin synthase (CRLS1, Q9UJA2); Glycerol-3-phosphate acyltransferase

## Genes in the diagram
GPAM

## Metabolites
Anteisotridecanoyl-CoA; CDP-DG(i-12:0/a-13:0); Coenzyme A; Cytidine monophosphate; Cytidine triphosphate; Dihydroxyacetone phosphate; Glycerol 3-phosphate; Hydrogen Ion; Isododecanoyl-CoA; LysoPA(i-12:0/0:0); NAD; NADH; PA(i-12:0/a-13:0); PG(16:0/16:0); PGP(i-12:0/a-13:0); Phosphate; Pyrophosphate; Water

## References
PMID 16678169, PMID 21173190, PMID 22409430, PMID 18238778, PMID 16460752, PMID 24549054, PMID 7772607, PMID 14702039, PMID 17974005